One subsystem of 1348662.3 (emmamglass/Bacterial_Pathogens_GENRE_Database), a genome-scale metabolic model of Corynebacterium argentoratense DSM 44202: 12 reactions and 11 genes.
The model file names no subsystems; reactions are grouped by the subsystem or pathway that their identifiers have in BiGG, VMH, KEGG or MetaCyc, so a group may be only a fragment of its pathway.
Gene identifiers with a prefix, such as lbi:LEPBI_I2554, appear to be sequence matches in KEGG and can belong to other species.

- ps_BS + H+ <-> CO2 + Phosphatidylethanolamine in the cytosol. Phsophatidyl-L-serine carboxy-lyase (EC 4.1.1.65), encoded by lbi:LEPBI_I2554 or lbj:LBJ_1632.
- S-Adenosyl-L-methionine + Phosphatidylethanolamine <-> Phosphatidyl-N-methylethanolamine + S-Adenosyl-homocysteine + H+ in the cytosol. S-Adenosyl-L-methionine:phosphatidylethanolamine N-methyltransferase (EC 2.1.1.17), encoded by kna:B0W47_13215.
- Phosphatidyl-N-dimethylethanolamine + S-Adenosyl-L-methionine <-> Lecithin + S-Adenosyl-homocysteine + H+ in the cytosol. S-Adenosyl-L-Methionine:Phosphatidyl-N-Dimethylethanolamine N-Methyltransferase (EC 2.1.1.71), encoded by kna:B0W47_13215.
- S-Adenosyl-L-methionine + Phosphatidyl-N-methylethanolamine <-> S-Adenosyl-homocysteine + H+ + Phosphatidyl-N-dimethylethanolamine in the cytosol. Phosphatidyl-N-Methylethanolamine N-Methyltransferase (EC 2.1.1.71), encoded by kna:B0W47_13215.
- H2O + Lecithin <-> Choline + H+ + 1,2-diacyl-sn-glycerol 3-phosphate in the cytosol. Phosphatidylcholine phosphatidohydrolase (EC 3.1.4.4), encoded by aal:EP13_15830.
- CTP + 1,2-diacyl-sn-glycerol 3-phosphate <-> CDP-diacylglycerol + PPi in the cytosol. CTP:phosphatidate cytidyltransferase (EC 2.7.7.41), encoded by caz:CARG_06010 or spib:G8759_14440.
- Glycerol-3-phosphate + CDP-diacylglycerol <-> Phosphatidylglycerophosphate + CMP + H+ in the cytosol. CDPdiacylglycerol:sn-glycerol-3-phosphate 3-phosphatidyltransferase (EC 2.7.8.5), encoded by caz:CARG_05445 or caz:CARG_05775.
- H2O + Phosphatidylethanolamine <-> H+ + Aminoethanol + 1,2-diacyl-sn-glycerol 3-phosphate in the cytosol. Phosphatidylethanolamine phosphatidohydrolase (EC 3.1.4.4), encoded by aal:EP13_15830.
- 2 Phosphatidylglycerol <-> Cardiolipin + Glycerol in the cytosol. cardiolipin synthase (EC 2.7.8.-), encoded by caz:CARG_08845 or xph:XppCFBP6546_13635.
- NAD + Glycerol-3-phosphate <-> Glycerone-phosphate + NADH + H+ in the cytosol. 1.1.1.8-RXN (EC 1.1.1.94), encoded by caz:CARG_04170.
- NADP + Glycerol-3-phosphate <-> NADPH + H+ + Glycerone-phosphate in the cytosol. Glycerol-3-Phosphate Dehydrogenase (Nad(P)+)-(Nadp) (EC 1.1.1.94), encoded by caz:CARG_04170.
- CTP + Glycerol-3-phosphate <-> CDPglycerol + PPi in the cytosol. CTP:sn-glycerol-3-phosphate cytidylyltransferase (EC 2.7.7.39), no gene assigned.

Subsystem: Glycerophospholipid metabolism